AGORA2 Staphylococcus aureus M0822: Pentose phosphate pathway
Organism: Staphylococcus aureus M0822
20 reactions and 19 genes.

1. Deoxyribokinase, EC 2.7.1.15
   ATP + 2-deoxy-D-ribose => 2-deoxy-D-ribose 5-phosphate(2-) + ADP + H+  (cytosol)
   Genes: B463_RS05115

2. 2-Deoxy-D-ribose-5-phosphate acetaldehyde-lyase, EC 4.1.2.4
   2-deoxy-D-ribose 5-phosphate(2-) <=> Acetaldehyde + Glyceraldehyde 3-phosphate  (cytosol)
   Genes: B463_RS04475 or B463_RS14445

3. Transaldolase, EC 2.2.1.2
   Glyceraldehyde 3-phosphate + Sedoheptulose 7-phosphate <=> D-Erythrose 4-phosphate + D-Fructose 6-phosphate  (cytosol)
   Genes: 1213727.3.1645_41.peg

4. Sedoheptulose 1,7-bisphosphate D-glyceraldehyde-3-phosphate-lyase, EC 4.1.2.13
   Sedoheptulose 1,7-bisphosphate <=> Dihydroxyacetone phosphate + D-Erythrose 4-phosphate  (cytosol)
   Genes: B463_RS14385 or B463_RS16830

5. Transketolase, EC 2.2.1.1
   D-Erythrose 4-phosphate + D-xylulose 5-phosphate(2-) <=> D-Fructose 6-phosphate + Glyceraldehyde 3-phosphate  (cytosol)
   Genes: 1213727.3.1214_42.peg

6. Transketolase, EC 2.2.1.1
   alpha-D-Ribose 5-phosphate + D-xylulose 5-phosphate(2-) <=> Glyceraldehyde 3-phosphate + Sedoheptulose 7-phosphate  (cytosol)
   Genes: 1213727.3.1214_42.peg

7. ATPSedoheptulose 7-phosphate 1-phosphotransferase, EC 2.7.1.11
   ATP + Sedoheptulose 7-phosphate => ADP + H+ + Sedoheptulose 1,7-bisphosphate  (cytosol)
   Genes: B463_RS11880

8. 2-Deoxy-D-Ribose 1-Phosphate 1, 5-Phosphomutase Ec:5.4.2.7
   2-Deoxy-D-ribose 1-phosphate <=> 2-deoxy-D-ribose 5-phosphate(2-)  (cytosol)
   Genes: B463_RS04480

9. glucose 6-phosphate dehydrogenase
   D-Glucose 6-phosphate + NADP+ => 6-phospho-D-glucono-1,5-lactone + H+ + NADPH  (cytosol)
   Genes: B463_RS10950

10. 6-Phosphogluconolactonase, EC 3.1.1.31
   6-phospho-D-glucono-1,5-lactone + H2O => 6-Phospho-D-gluconate + H+  (cytosol)
   Genes: 1213727.3.1854_32.peg

11. Phosphogluconate Dehydrogenase, EC 1.1.1.351, 1.1.1.44
   6-Phospho-D-gluconate + NADP+ => CO2 + NADPH + D-ribulose 5-phosphate(2-)  (cytosol)
   Genes: 1213727.3.1383_18.peg

12. Ribulose 5-Phosphate 3-Epimerase, EC 5.1.3.1
   D-ribulose 5-phosphate(2-) <=> D-xylulose 5-phosphate(2-)  (cytosol)
   Genes: B463_RS09555

13. Ribose-5-Phosphate Isomerase, EC 5.3.1.6
   alpha-D-Ribose 5-phosphate <=> D-ribulose 5-phosphate(2-)  (cytosol)
   Genes: B463_RS15420

14. gluconokinase, EC 2.7.1.12
   ATP + D-gluconate => 6-Phospho-D-gluconate + ADP + H+  (cytosol)
   Genes: B463_RS16325

15. Phosphopentomutase, EC 5.4.2.-, 5.4.2.2, 5.4.2.7
   alpha-D-Ribose 1-phosphate <=> alpha-D-Ribose 5-phosphate  (cytosol)
   Genes: B463_RS04480

16. Phosphoribosylpyrophosphate Synthetase, EC 2.7.6.1
   ATP + alpha-D-Ribose 5-phosphate <=> AMP + H+ + 5-Phospho-alpha-D-ribose 1-diphosphate  (cytosol)
   Genes: B463_RS06145

17. Ribokinase, EC 2.7.1.15
   ATP + D-ribose => ADP + H+ + alpha-D-Ribose 5-phosphate  (cytosol)
   Genes: B463_RS05115

18. D-Ribulokinase, EC 2.7.1.47
   ATP + D-ribulose => ADP + H+ + D-ribulose 5-phosphate(2-)  (cytosol)
   Genes: B463_RS06470

19. L-ribulokinase (L-ribulose), EC 2.7.1.16
   ATP + L-Ribulose => ADP + H+ + L-Ribulose 5-phosphate  (cytosol)
   Genes: B463_RS06470

20. Xylitol Dehydrogenase (D-Xyulose-Forming), EC 1.1.1.9
   NAD+ + xylitol <=> H+ + NADH + D-xylulose  (cytosol)
   Genes: B463_RS05055 or B463_RS05035